Cardiolipin Biosynthesis CL(i-16:0/a-17:0/a-21:0/i-24:0) (PW375077)

Organism: Homo sapiens
Category: Metabolic

Summary
Cardiolipin (CL) is an important component of the inner mitochondrial membrane where it constitutes about 20% of the total lipid composition. It is essential for the optimal function of numerous enzymes that are involved in mitochondrial energy metabolism (Wikipedia). Cardiolipin biosynthesis occurs mainly in the mitochondria, but there also exists an alternative synthesis route for CDP-diacylglycerol that takes place in the endoplasmic reticulum. This second route may supplement this pathway. All membrane-localized enzymes are coloured dark green in the image. First, dihydroxyacetone phosphate (or glycerone phosphate) from glycolysis is used by the cytosolic enzyme glycerol-3-phosphate dehydrogenase [NAD(+)] to synthesize sn-glycerol 3-phosphate. Second, the mitochondrial outer membrane enzyme glycerol-3-phosphate acyltransferase esterifies an acyl-group to the sn-1 position of sn-glycerol 3-phosphate to form 1-acyl-sn-glycerol 3-phosphate (lysophosphatidic acid or LPA). Third, the enzyme 1-acyl-sn-glycerol-3-phosphate acyltransferase converts LPA into phosphatidic acid (PA or 1,2-diacyl-sn-glycerol 3-phosphate) by esterifying an acyl-group to the sn-2 position of the glycerol backbone. PA is then transferred to the inner mitochondrial membrane to continue cardiolipin synthesis. Fourth, magnesium-dependent phosphatidate cytidylyltransferase catalyzes the conversion of PA into CDP-diacylglycerol. Fifth, CDP-diacylglycerol--glycerol-3-phosphate 3-phosphatidyltransferase synthesizes phosphatidylglycerophosphate (PGP). Sixth, phosphatidylglycerophosphatase and protein-tyrosine phosphatase dephosphorylates PGP to form phosphatidylglycerol (PG). Last, cardiolipin synthase catalyzes the synthesis of cardiolipin by transferring a phosphatidyl group from a second CDP-diacylglycerol to PG. It requires a divalent metal cation cofactor.

Reactions among these elements
1. Dihydroxyacetone phosphate + NADH => Glycerol 3-phosphate + NAD; catalysed by Glycerol-3-phosphate dehydrogenase [NAD(+)], cytoplasmic (GPD1)

Proteins
Glycerol-3-phosphate dehydrogenase [NAD(+)], cytoplasmic (GPD1, P21695); 1-Acyl-sn-glycerol-3-phosphate acyltransferase epsilon (AGPAT5, Q9NUQ2); Phosphatidate cytidylyltransferase 2 (CDS2, O95674); CDP-diacylglycerol--glycerol-3-phosphate 3-phosphatidyltransferase, mitochondrial (PGS1, Q32NB8); Phosphatidylglycerophosphatase and protein-tyrosine phosphatase 1 (PTPMT1, Q8WUK0); Cardiolipin synthase (CRLS1, Q9UJA2); Glycerol-3-phosphate acyltransferase

Genes in the diagram
GPAM

Metabolites
Anteisoheptadecanoyl-CoA; CDP-DG(a-21:0/i-24:0); CDP-DG(i-16:0/a-17:0); Coenzyme A; Cytidine monophosphate; Cytidine triphosphate; Dihydroxyacetone phosphate; Glycerol 3-phosphate; Hydrogen Ion; Isohexadecanoyl-CoA; NAD; NADH; PG(16:0/16:0); Phosphate; Pyrophosphate; Water

References
PMID 16678169, PMID 21173190, PMID 22409430, PMID 18238778, PMID 16460752